AU3 (SystemsBioinformatics/pub-data): map00983
Organism: Lactiplantibacillus plantarum WCFS1
20 reactions and 12 genes.

- Nicotinamide adenine dinucleotide phosphate + 5,6-dihydrouracil <=> H+ + Nicotinamide adenine dinucleotide phosphate - reduced + Uracil in the cytosol. Dihydrouracil dehydrogenase (NADP) (EC 1.3.1.2), encoded by lp_2699.
- Phosphate + Deoxyuridine <=> Uracil + 2-Deoxy-D-ribose 1-phosphate in the cytosol. Deoxyuridine phosphorylase (EC 2.4.2.1, 2.4.2.2, 2.4.2.3), encoded by lp_0125.
- Phosphate + Deoxyguanosine <=> 2-Deoxy-D-ribose 1-phosphate + Guanine in the cytosol. Purine-nucleoside phosphorylase (Deoxyguanosine) (EC 2.4.2.1, 2.4.2.4), encoded by lp_0125.
- Deoxyinosine + Phosphate <=> Hypoxanthine + 2-Deoxy-D-ribose 1-phosphate in the cytosol. Purine-nucleoside phosphorylase (Deoxyinosine) (EC 2.4.2.1, 2.4.2.4), encoded by lp_0125.
- Hypoxanthine + 5-Phospho-alpha-D-ribose 1-diphosphate => IMP C10H11N4O8P + Diphosphate in the cytosol. Hypoxanthine phosphoribosyltransferase (Hypoxanthine) (EC 2.4.2.8), encoded by lp_0546.
- H2O + IMP C10H11N4O8P + Nicotinamide adenine dinucleotide => Nicotinamide adenine dinucleotide - reduced + H+ + Xanthosine 5'-phosphate in the cytosol. IMP dehydrogenase (EC 1.1.1.205), encoded by (lp_3271) or (lp_3194).
- ATP C10H12N5O13P3 + L-Glutamine + Xanthosine 5'-phosphate + H2O => L-Glutamate + GMP C10H12N5O8P + AMP C10H12N5O7P + Diphosphate + 2 H+ in the cytosol. GMP synthase (EC 6.3.5.2), encoded by lp_0914.
- Ammonium + ATP C10H12N5O13P3 + Xanthosine 5'-phosphate => AMP C10H12N5O7P + GMP C10H12N5O8P + 2 H+ + Diphosphate in the cytosol. GMP synthase (EC 6.3.5.2), encoded by lp_0914.
- Guanine + 5-Phospho-alpha-D-ribose 1-diphosphate => GMP C10H12N5O8P + Diphosphate in the cytosol. Guanine phosphoribosyltransferase (EC 2.4.2.22, 2.4.2.7, 2.4.2.8), encoded by (lp_2086) or (lp_0546).
- ITP C10H11N4O14P3 + Cytidine => H+ + CMP C9H12N3O8P + IDP C10H11N4O11P2 in the cytosol. ITP:cytidine 5'-phosphotransferase (EC 2.7.1.48), encoded by lp_1562.
- GTP C10H12N5O14P3 + Uridine => UMP C9H11N2O9P + GDP C10H12N5O11P2 + H+ in the cytosol. Uridine kinase (GTP:Uridine) (EC 2.7.1.48), encoded by lp_1562.
- ITP C10H11N4O14P3 + Uridine => H+ + UMP C9H11N2O9P + IDP C10H11N4O11P2 in the cytosol. Uridine kinase (ITP:Uridine) (EC 2.7.1.48), encoded by lp_1562.
- Uridine + ATP C10H12N5O13P3 => UMP C9H11N2O9P + H+ + ADP C10H12N5O10P2 in the cytosol. Uridine kinase  ATPUridine (EC 2.7.1.213, 2.7.1.48), encoded by lp_1562.
- Orotidine 5'-phosphate + Diphosphate <=> Orotate C5H3N2O4 + 5-Phospho-alpha-D-ribose 1-diphosphate in the cytosol. Orotate phosphoribosyltransferase (EC 2.4.2.10), encoded by lp_2697.
- 5-Phospho-alpha-D-ribose 1-diphosphate + Xanthine => Diphosphate + Xanthosine 5'-phosphate in the cytosol. Xanthine phosphoribosyltransferase (EC 2.4.2.22, 2.4.2.8), encoded by (lp_0546) or (lp_1139).
- 5-Phospho-alpha-D-ribose 1-diphosphate + Adenine => Diphosphate + AMP C10H12N5O7P in the cytosol. Adenine phosphoribosyltransferase (EC 2.4.2.7, 2.4.2.8), encoded by lp_2086.
- ATP C10H12N5O13P3 + Deoxyuridine => DUMP C9H11N2O8P + ADP C10H12N5O10P2 + H+ in the cytosol. Deoxyuridine kinase (ATP:Deoxyuridine) (EC 2.7.1.145, 2.7.1.21), encoded by lp_2379.
- ATP C10H12N5O13P3 + Thymidine C10H14N2O5 => DTMP C10H13N2O8P + ADP C10H12N5O10P2 + H+ in the cytosol. Thymidine kinase (ATP:thymidine) (EC 2.7.1.145, 2.7.1.21), encoded by (lp_0703) or (lp_2379).
- Cytidine + GTP C10H12N5O14P3 => CMP C9H12N3O8P + H+ + GDP C10H12N5O11P2 in the cytosol. Cytidine kinase (GTP) (EC 2.7.1.213, 2.7.1.48), encoded by lp_1562.
- Cytidine + ATP C10H12N5O13P3 => ADP C10H12N5O10P2 + H+ + CMP C9H12N3O8P in the cytosol. ATP:cytidine 5'-phosphotransferase (EC 2.7.1.213, 2.7.1.48), encoded by lp_1562.

Genes: lp_2699, lp_1562, lp_0125, lp_0546, lp_1139, lp_2697, lp_2379, lp_0703, lp_0914, lp_2086, lp_3271, lp_3194